Pyruvate metabolism in Thermotoga maritima MSB8
Subsystem of Thermotoga maritima MSB8 (matthiaskoenig/cy3sbml), a genome-scale metabolic model of Thermotoga maritima MSB8. It holds 4 reactions.
The model file names no subsystems; reactions are grouped by the subsystem or pathway that their identifiers have in BiGG, VMH, KEGG or MetaCyc, so a group may be only a fragment of its pathway.

1. acetaldehyde dehydrogenase (acetylating), EC 1.2.1.10
   NAD+ + Acetaldehyde + CoA → Acetyl-CoA + H+ + NADH  (cytosol)

2. phosphotransacetylase, EC 2.3.1.8
   Acetyl-CoA + Phosphate ⇌ Acetyl phosphate + CoA  (cytosol)

3. acetate kinase, EC 2.7.2.1, 2.7.2.15
   Acetate + ATP ⇌ Acetyl phosphate + ADP  (cytosol)

4. oxaloacetate decarboxylase, EC 1.1.1.38, 1.1.1.40, 4.1.1.3
   H+ + Oxaloacetate → Pyruvate + CO2  (cytosol)